One subsystem of gapfilled_cpd00067_c0 (C-CoMP-STC/GEM-mit1002), a genome-scale metabolic model of an organism or community that the file does not name: 4 reactions and 3 genes.
The model file names no subsystems; reactions are grouped by the subsystem or pathway that their identifiers have in BiGG, VMH, KEGG or MetaCyc, so a group may be only a fragment of its pathway.

1. ATP:D-ribulose-5-phosphate 1-phosphotransferase, EC 2.7.1.19
   ATP + D-Ribulose5-phosphate → ADP + H+ + D-Ribulose 1,5-bisphosphate  (cytosol)
   Genes: 3845

2. Sedoheptulose 1,7-bisphosphate D-glyceraldehyde-3-phosphate-lyase, EC 4.1.2.-, 4.1.2.13
   Sedoheptulose 1,7-bisphosphate ⇌ Glycerone-phosphate + D-Erythrose4-phosphate  (cytosol)
   Genes: 842

3. D-Fructose 6-phosphate:D-glyceraldehyde-3-phosphate glycolaldehyde transferase, EC 2.2.1.1
   D-fructose-6-phosphate + Glyceraldehyde3-phosphate ⇌ D-Xylulose5-phosphate + D-Erythrose4-phosphate  (cytosol)
   Genes: 839

4. D-fructose-6-phosphate D-erythrose-4-phosphate-lyase (adding phosphate, acetyl-phosphate-forming), EC 4.1.2.22
   Phosphate + 6-O-phosphonato-beta-D-fructofuranose → H2O + Acetylphosphate + D-Erythrose4-phosphate  (cytosol)

Genes: 3845, 842, 839

Subsystem: Carbon fixation in photosynthetic organisms